noduleModel (diCenzo-Lab/011_2023_Soybean_FBA): bja00480
Organism: an organism or community that the file does not name
10 reactions and 18 genes.
The model file names no subsystems; reactions are grouped by the subsystem or pathway that their identifiers have in BiGG, VMH, KEGG or MetaCyc, so a group may be only a fragment of its pathway.

1. Bacteroid_G6PDHy
   Bacteroid_g6p_B + Bacteroid_nadp <=> Bacteroid_6pgl + 2 Bacteroid_h + Bacteroid_nadph  (cytosol)
   Genes: Bacteroid_blr6760

2. Bacteroid_GTHOr
   2 Bacteroid_gthrd + Bacteroid_nadp <=> Bacteroid_gthox + Bacteroid_h + Bacteroid_nadph  (cytosol)
   Genes: Bacteroid_blr3757

3. Bacteroid_ORNDC
   Bacteroid_h + Bacteroid_orn => Bacteroid_co2 + Bacteroid_ptrc  (cytosol)
   Genes: Bacteroid_bll3177 or Bacteroid_blr7759

4. Bacteroid_GND
   Bacteroid_6pgc + Bacteroid_nadp <=> Bacteroid_co2 + Bacteroid_nadph + Bacteroid_ru5p__D  (cytosol)
   Genes: Bacteroid_blr6759

5. Bacteroid_ICDHyr
   Bacteroid_icit + Bacteroid_nadp <=> Bacteroid_akg + Bacteroid_co2 + Bacteroid_nadph  (cytosol)
   Genes: Bacteroid_blr5747

6. Bacteroid_GGAP
   Bacteroid_MNXM2 + Bacteroid_MNXM57 => Bacteroid_MNXM683 + Bacteroid_MNXM89557  (extracellular space)
   Genes: Bacteroid_blr7156 or Bacteroid_blr2404 or Bacteroid_blr0583 or Bacteroid_bll8231 or Bacteroid_bll2872 or Bacteroid_bll2229

7. Bacteroid_AMPTASECG
   Bacteroid_cgly + Bacteroid_h2o => Bacteroid_cys__L + Bacteroid_gly  (cytosol)
   Genes: Bacteroid_bll1431 or Bacteroid_blr4108

8. Bacteroid_GLUCYS
   Bacteroid_atp + Bacteroid_cys__L + Bacteroid_glu__L => Bacteroid_adp + Bacteroid_glucys + Bacteroid_h + Bacteroid_pi  (cytosol)
   Genes: Bacteroid_blr1164

9. Bacteroid_GTHS
   Bacteroid_atp + Bacteroid_glucys + Bacteroid_gly => Bacteroid_adp + Bacteroid_gthrd + Bacteroid_h + Bacteroid_pi  (cytosol)
   Genes: Bacteroid_bll0668

10. Bacteroid_GTHP
   2 Bacteroid_gthrd + Bacteroid_h2o2 => Bacteroid_gthox + 2 Bacteroid_h2o  (cytosol)
   Genes: Bacteroid_bll4149 or Bacteroid_bll6732

Genes: Bacteroid_bll1431, Bacteroid_blr4108, Bacteroid_blr6760, Bacteroid_blr7156, Bacteroid_blr2404, Bacteroid_blr0583, Bacteroid_bll8231, Bacteroid_bll2872, Bacteroid_bll2229, Bacteroid_blr1164, Bacteroid_blr6759, Bacteroid_blr3757, Bacteroid_bll4149, Bacteroid_bll6732, Bacteroid_bll0668, Bacteroid_blr5747, Bacteroid_bll3177, Bacteroid_blr7759